One subsystem of RBA model of TFA model of The Consensus Genome-Scale Metabolic Model of Yeast (SchubertP/DeleteriousGenes), a genome-scale metabolic model of Saccharomyces cerevisiae S288C: 505 reactions and 32 genes (part 6 of 6).

reaction | equation | compartment | EC | gene rule | PMID
PC phospholipase B (1-16:0, 2-16:1), cell envelope | phosphatidylcholine (1-16:0, 2-16:1) [cell envelope] + H2O [cell envelope] => H+ [cell envelope] + 1-acylglycerophosphocholine (16:0) [cell envelope] + palmitoleate [cell envelope] + fwd efficiency r_3034_enzyme [cytoplasm] | several | 3.1.1.5 | PLB1 [YMR008C] | 22345606
LPC phospholipase B (16:0), cell envelope | H2O [cell envelope] + 1-acylglycerophosphocholine (16:0) [cell envelope] => H+ [cell envelope] + sn-glycero-3-phosphocholine [cell envelope] + palmitate [cell envelope] + fwd efficiency r_3042_enzyme [cytoplasm] | several | 3.1.1.5 | PLB1 [YMR008C] | 22345606
PC phospholipase B (1-16:1, 2-16:1), cell envelope | H2O [cell envelope] + phosphatidylcholine (1-16:1, 2-16:1) [cell envelope] => H+ [cell envelope] + palmitoleate [cell envelope] + 1-acylglycerophosphocholine (16:1) [cell envelope] + fwd efficiency r_3035_enzyme [cytoplasm] | several | 3.1.1.5 | PLB1 [YMR008C] | 22345606
LPC phospholipase B (16:1), cell envelope | H2O [cell envelope] + 1-acylglycerophosphocholine (16:1) [cell envelope] => H+ [cell envelope] + sn-glycero-3-phosphocholine [cell envelope] + palmitoleate [cell envelope] + fwd efficiency r_3043_enzyme [cytoplasm] | several | 3.1.1.5 | PLB1 [YMR008C] | 22345606
PC phospholipase B (1-18:0, 2-16:1), cell envelope | H2O [cell envelope] + phosphatidylcholine (1-18:0, 2-16:1) [cell envelope] => H+ [cell envelope] + palmitoleate [cell envelope] + 1-acylglycerophosphocholine (18:0) [cell envelope] + fwd efficiency r_3036_enzyme [cytoplasm] | several | 3.1.1.5 | PLB1 [YMR008C] | 22345606
LPC phospholipase B (18:0), cell envelope | H2O [cell envelope] + 1-acylglycerophosphocholine (18:0) [cell envelope] => H+ [cell envelope] + sn-glycero-3-phosphocholine [cell envelope] + stearate [cell envelope] + fwd efficiency r_3044_enzyme [cytoplasm] | several | 3.1.1.5 | PLB1 [YMR008C] | 22345606
PC phospholipase B (1-18:1, 2-16:1), cell envelope | H2O [cell envelope] + phosphatidylcholine (1-18:1, 2-16:1) [cell envelope] => H+ [cell envelope] + palmitoleate [cell envelope] + 1-acylglycerophosphocholine (18:1) [cell envelope] + fwd efficiency r_3037_enzyme [cytoplasm] | several | 3.1.1.5 | PLB1 [YMR008C] | 22345606
LPC phospholipase B (18:1), cell envelope | H2O [cell envelope] + 1-acylglycerophosphocholine (18:1) [cell envelope] => H+ [cell envelope] + sn-glycero-3-phosphocholine [cell envelope] + oleate [cell envelope] + fwd efficiency r_3045_enzyme [cytoplasm] | several | 3.1.1.5 | PLB1 [YMR008C] | 22345606
PC phospholipase B (1-16:0, 2-18:1), cell envelope | H2O [cell envelope] + phosphatidylcholine (1-16:0, 2-18:1) [cell envelope] => H+ [cell envelope] + 1-acylglycerophosphocholine (16:0) [cell envelope] + oleate [cell envelope] + fwd efficiency r_3038_enzyme [cytoplasm] | several | 3.1.1.5 | PLB1 [YMR008C] | 22345606
PC phospholipase B (1-16:1, 2-18:1), cell envelope | H2O [cell envelope] + phosphatidylcholine (1-16:1, 2-18:1) [cell envelope] => H+ [cell envelope] + 1-acylglycerophosphocholine (16:1) [cell envelope] + oleate [cell envelope] + fwd efficiency r_3039_enzyme [cytoplasm] | several | 3.1.1.5 | PLB1 [YMR008C] | 22345606
PC phospholipase B (1-18:0, 2-18:1), cell envelope | H2O [cell envelope] + phosphatidylcholine (1-18:0, 2-18:1) [cell envelope] => H+ [cell envelope] + 1-acylglycerophosphocholine (18:0) [cell envelope] + oleate [cell envelope] + fwd efficiency r_3040_enzyme [cytoplasm] | several | 3.1.1.5 | PLB1 [YMR008C] | 22345606
PC phospholipase B (1-18:1, 2-18:1), cell envelope | H2O [cell envelope] + phosphatidylcholine (1-18:1, 2-18:1) [cell envelope] => H+ [cell envelope] + 1-acylglycerophosphocholine (18:1) [cell envelope] + oleate [cell envelope] + fwd efficiency r_3041_enzyme [cytoplasm] | several | 3.1.1.5 | PLB1 [YMR008C] | 22345606
PI phospholipase B (1-16:0, 2-16:1), cell envelope | 1-phosphatidyl-1D-myo-inositol (1-16:0, 2-16:1) [cell envelope] + H2O [cell envelope] => H+ [cell envelope] + palmitoleate [cell envelope] + 1-acylglycerophosphoinositol (16:0) [cell envelope] + fwd efficiency r_3070_enzyme [cytoplasm] | several | 3.1.1.5 | PLB3 [YOL011W] | 22345606
LPI phospholipase B (16:0), cell envelope | H2O [cell envelope] + 1-acylglycerophosphoinositol (16:0) [cell envelope] => 2 H+ [cell envelope] + palmitate [cell envelope] + 1-(sn-glycero-3-phospho)-1D-myo-inositol [cell envelope] + fwd efficiency r_3078_enzyme [cytoplasm] | several | 3.1.1.5 | PLB3 [YOL011W] | 22345606
PI phospholipase B (1-16:1, 2-16:1), cell envelope | 1-phosphatidyl-1D-myo-inositol (1-16:1, 2-16:1) [cell envelope] + H2O [cell envelope] => H+ [cell envelope] + palmitoleate [cell envelope] + 1-acylglycerophosphoinositol (16:1) [cell envelope] + fwd efficiency r_3071_enzyme [cytoplasm] | several | 3.1.1.5 | PLB3 [YOL011W] | 22345606
LPI phospholipase B (16:1), cell envelope | H2O [cell envelope] + 1-acylglycerophosphoinositol (16:1) [cell envelope] => 2 H+ [cell envelope] + palmitoleate [cell envelope] + 1-(sn-glycero-3-phospho)-1D-myo-inositol [cell envelope] + fwd efficiency r_3079_enzyme [cytoplasm] | several | 3.1.1.5 | PLB3 [YOL011W] | 22345606
PI phospholipase B (1-18:0, 2-16:1), cell envelope | 1-phosphatidyl-1D-myo-inositol (1-18:0, 2-16:1) [cell envelope] + H2O [cell envelope] => H+ [cell envelope] + palmitoleate [cell envelope] + 1-acylglycerophosphoinositol (18:0) [cell envelope] + fwd efficiency r_3072_enzyme [cytoplasm] | several | 3.1.1.5 | PLB3 [YOL011W] | 22345606
LPI phospholipase B (18:0), cell envelope | H2O [cell envelope] + 1-acylglycerophosphoinositol (18:0) [cell envelope] => 2 H+ [cell envelope] + stearate [cell envelope] + 1-(sn-glycero-3-phospho)-1D-myo-inositol [cell envelope] + fwd efficiency r_3080_enzyme [cytoplasm] | several | 3.1.1.5 | PLB3 [YOL011W] | 22345606
PI phospholipase B (1-18:1, 2-16:1), cell envelope | 1-phosphatidyl-1D-myo-inositol (1-18:1, 2-16:1) [cell envelope] + H2O [cell envelope] => H+ [cell envelope] + palmitoleate [cell envelope] + 1-acylglycerophosphoinositol (18:1) [cell envelope] + fwd efficiency r_3073_enzyme [cytoplasm] | several | 3.1.1.5 | PLB3 [YOL011W] | 22345606
LPI phospholipase B (18:1), cell envelope | H2O [cell envelope] + 1-acylglycerophosphoinositol (18:1) [cell envelope] => 2 H+ [cell envelope] + oleate [cell envelope] + 1-(sn-glycero-3-phospho)-1D-myo-inositol [cell envelope] + fwd efficiency r_3081_enzyme [cytoplasm] | several | 3.1.1.5 | PLB3 [YOL011W] | 22345606
PI phospholipase B (1-16:0, 2-18:1), cell envelope | 1-phosphatidyl-1D-myo-inositol (1-16:0, 2-18:1) [cell envelope] + H2O [cell envelope] => H+ [cell envelope] + oleate [cell envelope] + 1-acylglycerophosphoinositol (16:0) [cell envelope] + fwd efficiency r_3074_enzyme [cytoplasm] | several | 3.1.1.5 | PLB3 [YOL011W] | 22345606
PI phospholipase B (1-16:1, 2-18:1), cell envelope | 1-phosphatidyl-1D-myo-inositol (1-16:1, 2-18:1) [cell envelope] + H2O [cell envelope] => H+ [cell envelope] + oleate [cell envelope] + 1-acylglycerophosphoinositol (16:1) [cell envelope] + fwd efficiency r_3075_enzyme [cytoplasm] | several | 3.1.1.5 | PLB3 [YOL011W] | 22345606
PI phospholipase B (1-18:0, 2-18:1), cell envelope | 1-phosphatidyl-1D-myo-inositol (1-18:0, 2-18:1) [cell envelope] + H2O [cell envelope] => H+ [cell envelope] + oleate [cell envelope] + 1-acylglycerophosphoinositol (18:0) [cell envelope] + fwd efficiency r_3076_enzyme [cytoplasm] | several | 3.1.1.5 | PLB3 [YOL011W] | 22345606
PI phospholipase B (1-18:1, 2-18:1), cell envelope | 1-phosphatidyl-1D-myo-inositol (1-18:1, 2-18:1) [cell envelope] + H2O [cell envelope] => H+ [cell envelope] + oleate [cell envelope] + 1-acylglycerophosphoinositol (18:1) [cell envelope] + fwd efficiency r_3077_enzyme [cytoplasm] | several | 3.1.1.5 | PLB3 [YOL011W] | 22345606
PC phospholipase D (1-16:0, 2-16:1), cell envelope | H+ [cell envelope] + phosphatidylcholine (1-16:0, 2-16:1) [cell envelope] + H2O [cell envelope] => choline [cell envelope] + phosphatidate (1-16:0, 2-16:1) [cell envelope] + fwd efficiency r_3104_enzyme [cytoplasm] | several | 3.1.4.4 | SPO14 [YKR031C] | 22345606
PC phospholipase D (1-16:1, 2-16:1), cell envelope | H+ [cell envelope] + H2O [cell envelope] + phosphatidylcholine (1-16:1, 2-16:1) [cell envelope] => choline [cell envelope] + phosphatidate (1-16:1, 2-16:1) [cell envelope] + fwd efficiency r_3105_enzyme [cytoplasm] | several | 3.1.4.4 | SPO14 [YKR031C] | 22345606
PC phospholipase D (1-18:0, 2-16:1), cell envelope | H+ [cell envelope] + H2O [cell envelope] + phosphatidylcholine (1-18:0, 2-16:1) [cell envelope] => choline [cell envelope] + phosphatidate (1-18:0, 2-16:1) [cell envelope] + fwd efficiency r_3106_enzyme [cytoplasm] | several | 3.1.4.4 | SPO14 [YKR031C] | 22345606
PC phospholipase D (1-18:1, 2-16:1), cell envelope | H+ [cell envelope] + H2O [cell envelope] + phosphatidylcholine (1-18:1, 2-16:1) [cell envelope] => choline [cell envelope] + phosphatidate (1-18:1, 2-16:1) [cell envelope] + fwd efficiency r_3107_enzyme [cytoplasm] | several | 3.1.4.4 | SPO14 [YKR031C] | 22345606
PC phospholipase D (1-16:0, 2-18:1), cell envelope | H+ [cell envelope] + H2O [cell envelope] + phosphatidylcholine (1-16:0, 2-18:1) [cell envelope] => choline [cell envelope] + phosphatidate (1-16:0, 2-18:1) [cell envelope] + fwd efficiency r_3108_enzyme [cytoplasm] | several | 3.1.4.4 | SPO14 [YKR031C] | 22345606
PC phospholipase D (1-16:1, 2-18:1), cell envelope | H+ [cell envelope] + H2O [cell envelope] + phosphatidylcholine (1-16:1, 2-18:1) [cell envelope] => choline [cell envelope] + phosphatidate (1-16:1, 2-18:1) [cell envelope] + fwd efficiency r_3109_enzyme [cytoplasm] | several | 3.1.4.4 | SPO14 [YKR031C] | 22345606
PC phospholipase D (1-18:0, 2-18:1), cell envelope | H+ [cell envelope] + H2O [cell envelope] + phosphatidylcholine (1-18:0, 2-18:1) [cell envelope] => choline [cell envelope] + phosphatidate (1-18:0, 2-18:1) [cell envelope] + fwd efficiency r_3110_enzyme [cytoplasm] | several | 3.1.4.4 | SPO14 [YKR031C] | 22345606
PC phospholipase D (1-18:1, 2-18:1), cell envelope | H+ [cell envelope] + H2O [cell envelope] + phosphatidylcholine (1-18:1, 2-18:1) [cell envelope] => choline [cell envelope] + phosphatidate (1-18:1, 2-18:1) [cell envelope] + fwd efficiency r_3111_enzyme [cytoplasm] | several | 3.1.4.4 | SPO14 [YKR031C] | 22345606
Putative esterase YMR210W (EC 3.1.1.-) | H2O + 1-oleoyl-sn-glycerol => glycerol + H+ + oleate + fwd efficiency r_4309_enzyme | cytoplasm | 3.1.1.- | MGL2 [YMR210W] | -
ethanolamine kinase (iso1) | ATP + ethanolamine => ADP + H+ + O-phosphoethanolamine + flux forward coupling for R_ETHAK + fwd efficiency ETHAK_iso1_enzyme | cytoplasm | 2.7.1.32, 2.7.1.82 | EKI1 [YDR147W] | 9506987
phosphoethanolamine cytidyltransferase | CTP + H+ + O-phosphoethanolamine => CDP-ethanolamine + diphosphate + flux forward coupling for R_PETHCT + fwd efficiency PETHCT_enzyme | cytoplasm | 2.7.7.14 | ECT1 [YGR007W] | -
ethanolamine kinase (iso2) | ATP + ethanolamine => ADP + H+ + O-phosphoethanolamine + flux forward coupling for R_ETHAK + fwd efficiency ETHAK_iso2_enzyme | cytoplasm | 2.7.1.32, 2.7.1.82 | CKI1 [YLR133W] | 9506987
glycerol-3-phosphate dehydrogenase (NAD) (iso1) | dihydroxyacetone phosphate + H+ + NADH => glycerol 3-phosphate + NAD + flux forward coupling for R_G3PD1ir + fwd efficiency G3PD1ir_iso1_enzyme | cytoplasm | 1.1.1.8 | GPD1 [YDL022W] | 8196651
glycerol-3-phosphate dehydrogenase (NAD) (iso2) | dihydroxyacetone phosphate + H+ + NADH => glycerol 3-phosphate + NAD + flux forward coupling for R_G3PD1ir + fwd efficiency G3PD1ir_iso2_enzyme | cytoplasm | 1.1.1.8 | GPD2 [YOL059W] | 8196651
cholinephosphotransferase (1-16:0, 2-16:1), ER membrane (iso1) | diglyceride (1-16:0, 2-16:1) [endoplasmic reticulum membrane] + CDP-choline [endoplasmic reticulum membrane] => H+ [endoplasmic reticulum membrane] + CMP [endoplasmic reticulum membrane] + phosphatidylcholine (1-16:0, 2-16:1) [endoplasmic reticulum membrane] + fwd efficiency r_2528_iso1_enzyme [cytoplasm] | several | 2.7.8.1, 2.7.8.2 | EPT1 [YHR123W] | 22345606
cholinephosphotransferase (1-16:0, 2-16:1), ER membrane (iso2) | diglyceride (1-16:0, 2-16:1) [endoplasmic reticulum membrane] + CDP-choline [endoplasmic reticulum membrane] => H+ [endoplasmic reticulum membrane] + CMP [endoplasmic reticulum membrane] + phosphatidylcholine (1-16:0, 2-16:1) [endoplasmic reticulum membrane] + fwd efficiency r_2528_iso2_enzyme [cytoplasm] | several | 2.7.8.1, 2.7.8.2 | CPT1 [YNL130C] | 22345606
cholinephosphotransferase (1-16:1, 2-16:1), ER membrane (iso1) | diglyceride (1-16:1, 2-16:1) [endoplasmic reticulum membrane] + CDP-choline [endoplasmic reticulum membrane] => H+ [endoplasmic reticulum membrane] + CMP [endoplasmic reticulum membrane] + phosphatidylcholine (1-16:1, 2-16:1) [endoplasmic reticulum membrane] + fwd efficiency r_2529_iso1_enzyme [cytoplasm] | several | 2.7.8.1, 2.7.8.2 | EPT1 [YHR123W] | 22345606
cholinephosphotransferase (1-16:1, 2-16:1), ER membrane (iso2) | diglyceride (1-16:1, 2-16:1) [endoplasmic reticulum membrane] + CDP-choline [endoplasmic reticulum membrane] => H+ [endoplasmic reticulum membrane] + CMP [endoplasmic reticulum membrane] + phosphatidylcholine (1-16:1, 2-16:1) [endoplasmic reticulum membrane] + fwd efficiency r_2529_iso2_enzyme [cytoplasm] | several | 2.7.8.1, 2.7.8.2 | CPT1 [YNL130C] | 22345606
cholinephosphotransferase (1-18:0, 2-16:1), ER membrane (iso1) | diglyceride (1-18:0, 2-16:1) [endoplasmic reticulum membrane] + CDP-choline [endoplasmic reticulum membrane] => H+ [endoplasmic reticulum membrane] + CMP [endoplasmic reticulum membrane] + phosphatidylcholine (1-18:0, 2-16:1) [endoplasmic reticulum membrane] + fwd efficiency r_2530_iso1_enzyme [cytoplasm] | several | 2.7.8.1, 2.7.8.2 | EPT1 [YHR123W] | 22345606
cholinephosphotransferase (1-18:0, 2-16:1), ER membrane (iso2) | diglyceride (1-18:0, 2-16:1) [endoplasmic reticulum membrane] + CDP-choline [endoplasmic reticulum membrane] => H+ [endoplasmic reticulum membrane] + CMP [endoplasmic reticulum membrane] + phosphatidylcholine (1-18:0, 2-16:1) [endoplasmic reticulum membrane] + fwd efficiency r_2530_iso2_enzyme [cytoplasm] | several | 2.7.8.1, 2.7.8.2 | CPT1 [YNL130C] | 22345606
cholinephosphotransferase (1-18:1, 2-16:1), ER membrane (iso1) | diglyceride (1-18:1, 2-16:1) [endoplasmic reticulum membrane] + CDP-choline [endoplasmic reticulum membrane] => H+ [endoplasmic reticulum membrane] + CMP [endoplasmic reticulum membrane] + phosphatidylcholine (1-18:1, 2-16:1) [endoplasmic reticulum membrane] + fwd efficiency r_2531_iso1_enzyme [cytoplasm] | several | 2.7.8.1, 2.7.8.2 | EPT1 [YHR123W] | 22345606
cholinephosphotransferase (1-18:1, 2-16:1), ER membrane (iso2) | diglyceride (1-18:1, 2-16:1) [endoplasmic reticulum membrane] + CDP-choline [endoplasmic reticulum membrane] => H+ [endoplasmic reticulum membrane] + CMP [endoplasmic reticulum membrane] + phosphatidylcholine (1-18:1, 2-16:1) [endoplasmic reticulum membrane] + fwd efficiency r_2531_iso2_enzyme [cytoplasm] | several | 2.7.8.1, 2.7.8.2 | CPT1 [YNL130C] | 22345606
cholinephosphotransferase (1-16:0, 2-18:1), ER membrane (iso1) | diglyceride (1-16:0, 2-18:1) [endoplasmic reticulum membrane] + CDP-choline [endoplasmic reticulum membrane] => H+ [endoplasmic reticulum membrane] + CMP [endoplasmic reticulum membrane] + phosphatidylcholine (1-16:0, 2-18:1) [endoplasmic reticulum membrane] + fwd efficiency r_2532_iso1_enzyme [cytoplasm] | several | 2.7.8.1, 2.7.8.2 | EPT1 [YHR123W] | 22345606
cholinephosphotransferase (1-16:0, 2-18:1), ER membrane (iso2) | diglyceride (1-16:0, 2-18:1) [endoplasmic reticulum membrane] + CDP-choline [endoplasmic reticulum membrane] => H+ [endoplasmic reticulum membrane] + CMP [endoplasmic reticulum membrane] + phosphatidylcholine (1-16:0, 2-18:1) [endoplasmic reticulum membrane] + fwd efficiency r_2532_iso2_enzyme [cytoplasm] | several | 2.7.8.1, 2.7.8.2 | CPT1 [YNL130C] | 22345606
cholinephosphotransferase (1-16:1, 2-18:1), ER membrane (iso1) | diglyceride (1-16:1, 2-18:1) [endoplasmic reticulum membrane] + CDP-choline [endoplasmic reticulum membrane] => H+ [endoplasmic reticulum membrane] + CMP [endoplasmic reticulum membrane] + phosphatidylcholine (1-16:1, 2-18:1) [endoplasmic reticulum membrane] + fwd efficiency r_2533_iso1_enzyme [cytoplasm] | several | 2.7.8.1, 2.7.8.2 | EPT1 [YHR123W] | 22345606
cholinephosphotransferase (1-16:1, 2-18:1), ER membrane (iso2) | diglyceride (1-16:1, 2-18:1) [endoplasmic reticulum membrane] + CDP-choline [endoplasmic reticulum membrane] => H+ [endoplasmic reticulum membrane] + CMP [endoplasmic reticulum membrane] + phosphatidylcholine (1-16:1, 2-18:1) [endoplasmic reticulum membrane] + fwd efficiency r_2533_iso2_enzyme [cytoplasm] | several | 2.7.8.1, 2.7.8.2 | CPT1 [YNL130C] | 22345606
cholinephosphotransferase (1-18:0, 2-18:1), ER membrane (iso1) | diglyceride (1-18:0, 2-18:1) [endoplasmic reticulum membrane] + CDP-choline [endoplasmic reticulum membrane] => H+ [endoplasmic reticulum membrane] + CMP [endoplasmic reticulum membrane] + phosphatidylcholine (1-18:0, 2-18:1) [endoplasmic reticulum membrane] + fwd efficiency r_2534_iso1_enzyme [cytoplasm] | several | 2.7.8.1, 2.7.8.2 | EPT1 [YHR123W] | 22345606
cholinephosphotransferase (1-18:0, 2-18:1), ER membrane (iso2) | diglyceride (1-18:0, 2-18:1) [endoplasmic reticulum membrane] + CDP-choline [endoplasmic reticulum membrane] => H+ [endoplasmic reticulum membrane] + CMP [endoplasmic reticulum membrane] + phosphatidylcholine (1-18:0, 2-18:1) [endoplasmic reticulum membrane] + fwd efficiency r_2534_iso2_enzyme [cytoplasm] | several | 2.7.8.1, 2.7.8.2 | CPT1 [YNL130C] | 22345606
cholinephosphotransferase (1-18:1, 2-18:1), ER membrane (iso1) | diglyceride (1-18:1, 2-18:1) [endoplasmic reticulum membrane] + CDP-choline [endoplasmic reticulum membrane] => H+ [endoplasmic reticulum membrane] + CMP [endoplasmic reticulum membrane] + phosphatidylcholine (1-18:1, 2-18:1) [endoplasmic reticulum membrane] + fwd efficiency r_2535_iso1_enzyme [cytoplasm] | several | 2.7.8.1, 2.7.8.2 | EPT1 [YHR123W] | 22345606
cholinephosphotransferase (1-18:1, 2-18:1), ER membrane (iso2) | diglyceride (1-18:1, 2-18:1) [endoplasmic reticulum membrane] + CDP-choline [endoplasmic reticulum membrane] => H+ [endoplasmic reticulum membrane] + CMP [endoplasmic reticulum membrane] + phosphatidylcholine (1-18:1, 2-18:1) [endoplasmic reticulum membrane] + fwd efficiency r_2535_iso2_enzyme [cytoplasm] | several | 2.7.8.1, 2.7.8.2 | CPT1 [YNL130C] | 22345606
PE phospholipase B (1-16:0, 2-16:1), cell envelope (iso1) | H2O [cell envelope] + phosphatidylethanolamine (1-16:0, 2-16:1) [cell envelope] => H+ [cell envelope] + palmitoleate [cell envelope] + 1-acylglycerophosphoethanolamine (16:0) [cell envelope] + fwd efficiency r_3046_iso1_enzyme [cytoplasm] | several | 3.1.1.5 | PLB2 [YMR006C] | 22345606
LPE phospholipase B (16:0), cell envelope (iso1) | H2O [cell envelope] + 1-acylglycerophosphoethanolamine (16:0) [cell envelope] => H+ [cell envelope] + palmitate [cell envelope] + sn-glycero-3-phosphoethanolamine [cell envelope] + fwd efficiency r_3054_iso1_enzyme [cytoplasm] | several | 3.1.1.5 | PLB2 [YMR006C] | 22345606
LPE phospholipase B (16:0), cell envelope (iso2) | H2O [cell envelope] + 1-acylglycerophosphoethanolamine (16:0) [cell envelope] => H+ [cell envelope] + palmitate [cell envelope] + sn-glycero-3-phosphoethanolamine [cell envelope] + fwd efficiency r_3054_iso2_enzyme [cytoplasm] | several | 3.1.1.5 | PLB1 [YMR008C] | 22345606
PE phospholipase B (1-16:0, 2-16:1), cell envelope (iso2) | H2O [cell envelope] + phosphatidylethanolamine (1-16:0, 2-16:1) [cell envelope] => H+ [cell envelope] + palmitoleate [cell envelope] + 1-acylglycerophosphoethanolamine (16:0) [cell envelope] + fwd efficiency r_3046_iso2_enzyme [cytoplasm] | several | 3.1.1.5 | PLB1 [YMR008C] | 22345606
PE phospholipase B (1-16:1, 2-16:1), cell envelope (iso1) | H2O [cell envelope] + phosphatidylethanolamine (1-16:1, 2-16:1) [cell envelope] => H+ [cell envelope] + palmitoleate [cell envelope] + 1-acylglycerophosphoethanolamine (16:1) [cell envelope] + fwd efficiency r_3047_iso1_enzyme [cytoplasm] | several | 3.1.1.5 | PLB2 [YMR006C] | 22345606
LPE phospholipase B (16:1), cell envelope (iso1) | H2O [cell envelope] + 1-acylglycerophosphoethanolamine (16:1) [cell envelope] => H+ [cell envelope] + palmitoleate [cell envelope] + sn-glycero-3-phosphoethanolamine [cell envelope] + fwd efficiency r_3055_iso1_enzyme [cytoplasm] | several | 3.1.1.5 | PLB2 [YMR006C] | 22345606
LPE phospholipase B (16:1), cell envelope (iso2) | H2O [cell envelope] + 1-acylglycerophosphoethanolamine (16:1) [cell envelope] => H+ [cell envelope] + palmitoleate [cell envelope] + sn-glycero-3-phosphoethanolamine [cell envelope] + fwd efficiency r_3055_iso2_enzyme [cytoplasm] | several | 3.1.1.5 | PLB1 [YMR008C] | 22345606
PE phospholipase B (1-16:1, 2-16:1), cell envelope (iso2) | H2O [cell envelope] + phosphatidylethanolamine (1-16:1, 2-16:1) [cell envelope] => H+ [cell envelope] + palmitoleate [cell envelope] + 1-acylglycerophosphoethanolamine (16:1) [cell envelope] + fwd efficiency r_3047_iso2_enzyme [cytoplasm] | several | 3.1.1.5 | PLB1 [YMR008C] | 22345606
PE phospholipase B (1-18:0, 2-16:1), cell envelope (iso1) | H2O [cell envelope] + phosphatidylethanolamine (1-18:0, 2-16:1) [cell envelope] => H+ [cell envelope] + palmitoleate [cell envelope] + 1-acylglycerophosphoethanolamine (18:0) [cell envelope] + fwd efficiency r_3048_iso1_enzyme [cytoplasm] | several | 3.1.1.5 | PLB2 [YMR006C] | 22345606
LPE phospholipase B (18:0), cell envelope (iso1) | H2O [cell envelope] + 1-acylglycerophosphoethanolamine (18:0) [cell envelope] => H+ [cell envelope] + stearate [cell envelope] + sn-glycero-3-phosphoethanolamine [cell envelope] + fwd efficiency r_3056_iso1_enzyme [cytoplasm] | several | 3.1.1.5 | PLB2 [YMR006C] | 22345606
LPE phospholipase B (18:0), cell envelope (iso2) | H2O [cell envelope] + 1-acylglycerophosphoethanolamine (18:0) [cell envelope] => H+ [cell envelope] + stearate [cell envelope] + sn-glycero-3-phosphoethanolamine [cell envelope] + fwd efficiency r_3056_iso2_enzyme [cytoplasm] | several | 3.1.1.5 | PLB1 [YMR008C] | 22345606
PE phospholipase B (1-18:0, 2-16:1), cell envelope (iso2) | H2O [cell envelope] + phosphatidylethanolamine (1-18:0, 2-16:1) [cell envelope] => H+ [cell envelope] + palmitoleate [cell envelope] + 1-acylglycerophosphoethanolamine (18:0) [cell envelope] + fwd efficiency r_3048_iso2_enzyme [cytoplasm] | several | 3.1.1.5 | PLB1 [YMR008C] | 22345606
PE phospholipase B (1-18:1, 2-16:1), cell envelope (iso1) | H2O [cell envelope] + phosphatidylethanolamine (1-18:1, 2-16:1) [cell envelope] => H+ [cell envelope] + palmitoleate [cell envelope] + 1-acylglycerophosphoethanolamine (18:1) [cell envelope] + fwd efficiency r_3049_iso1_enzyme [cytoplasm] | several | 3.1.1.5 | PLB2 [YMR006C] | 22345606
LPE phospholipase B (18:1), cell envelope (iso1) | H2O [cell envelope] + 1-acylglycerophosphoethanolamine (18:1) [cell envelope] => H+ [cell envelope] + oleate [cell envelope] + sn-glycero-3-phosphoethanolamine [cell envelope] + fwd efficiency r_3057_iso1_enzyme [cytoplasm] | several | 3.1.1.5 | PLB2 [YMR006C] | 22345606
LPE phospholipase B (18:1), cell envelope (iso2) | H2O [cell envelope] + 1-acylglycerophosphoethanolamine (18:1) [cell envelope] => H+ [cell envelope] + oleate [cell envelope] + sn-glycero-3-phosphoethanolamine [cell envelope] + fwd efficiency r_3057_iso2_enzyme [cytoplasm] | several | 3.1.1.5 | PLB1 [YMR008C] | 22345606
PE phospholipase B (1-18:1, 2-16:1), cell envelope (iso2) | H2O [cell envelope] + phosphatidylethanolamine (1-18:1, 2-16:1) [cell envelope] => H+ [cell envelope] + palmitoleate [cell envelope] + 1-acylglycerophosphoethanolamine (18:1) [cell envelope] + fwd efficiency r_3049_iso2_enzyme [cytoplasm] | several | 3.1.1.5 | PLB1 [YMR008C] | 22345606
PE phospholipase B (1-16:0, 2-18:1), cell envelope (iso1) | H2O [cell envelope] + phosphatidylethanolamine (1-16:0, 2-18:1) [cell envelope] => H+ [cell envelope] + oleate [cell envelope] + 1-acylglycerophosphoethanolamine (16:0) [cell envelope] + fwd efficiency r_3050_iso1_enzyme [cytoplasm] | several | 3.1.1.5 | PLB2 [YMR006C] | 22345606
PE phospholipase B (1-16:0, 2-18:1), cell envelope (iso2) | H2O [cell envelope] + phosphatidylethanolamine (1-16:0, 2-18:1) [cell envelope] => H+ [cell envelope] + oleate [cell envelope] + 1-acylglycerophosphoethanolamine (16:0) [cell envelope] + fwd efficiency r_3050_iso2_enzyme [cytoplasm] | several | 3.1.1.5 | PLB1 [YMR008C] | 22345606
PE phospholipase B (1-16:1, 2-18:1), cell envelope (iso1) | H2O [cell envelope] + phosphatidylethanolamine (1-16:1, 2-18:1) [cell envelope] => H+ [cell envelope] + oleate [cell envelope] + 1-acylglycerophosphoethanolamine (16:1) [cell envelope] + fwd efficiency r_3051_iso1_enzyme [cytoplasm] | several | 3.1.1.5 | PLB2 [YMR006C] | 22345606
PE phospholipase B (1-16:1, 2-18:1), cell envelope (iso2) | H2O [cell envelope] + phosphatidylethanolamine (1-16:1, 2-18:1) [cell envelope] => H+ [cell envelope] + oleate [cell envelope] + 1-acylglycerophosphoethanolamine (16:1) [cell envelope] + fwd efficiency r_3051_iso2_enzyme [cytoplasm] | several | 3.1.1.5 | PLB1 [YMR008C] | 22345606
PE phospholipase B (1-18:0, 2-18:1), cell envelope (iso1) | H2O [cell envelope] + phosphatidylethanolamine (1-18:0, 2-18:1) [cell envelope] => H+ [cell envelope] + oleate [cell envelope] + 1-acylglycerophosphoethanolamine (18:0) [cell envelope] + fwd efficiency r_3052_iso1_enzyme [cytoplasm] | several | 3.1.1.5 | PLB2 [YMR006C] | 22345606
PE phospholipase B (1-18:0, 2-18:1), cell envelope (iso2) | H2O [cell envelope] + phosphatidylethanolamine (1-18:0, 2-18:1) [cell envelope] => H+ [cell envelope] + oleate [cell envelope] + 1-acylglycerophosphoethanolamine (18:0) [cell envelope] + fwd efficiency r_3052_iso2_enzyme [cytoplasm] | several | 3.1.1.5 | PLB1 [YMR008C] | 22345606
PE phospholipase B (1-18:1, 2-18:1), cell envelope (iso1) | H2O [cell envelope] + phosphatidylethanolamine (1-18:1, 2-18:1) [cell envelope] => H+ [cell envelope] + oleate [cell envelope] + 1-acylglycerophosphoethanolamine (18:1) [cell envelope] + fwd efficiency r_3053_iso1_enzyme [cytoplasm] | several | 3.1.1.5 | PLB2 [YMR006C] | 22345606
PE phospholipase B (1-18:1, 2-18:1), cell envelope (iso2) | H2O [cell envelope] + phosphatidylethanolamine (1-18:1, 2-18:1) [cell envelope] => H+ [cell envelope] + oleate [cell envelope] + 1-acylglycerophosphoethanolamine (18:1) [cell envelope] + fwd efficiency r_3053_iso2_enzyme [cytoplasm] | several | 3.1.1.5 | PLB1 [YMR008C] | 22345606
PS phospholipase B (1-16:0, 2-16:1), cell envelope (iso1) | H2O [cell envelope] + phosphatidyl-L-serine (1-16:0, 2-16:1) [cell envelope] => H+ [cell envelope] + palmitoleate [cell envelope] + 1-acylglycerophosphoserine (16:0) [cell envelope] + fwd efficiency r_3058_iso1_enzyme [cytoplasm] | several | 3.1.1.5 | PLB2 [YMR006C] | 22345606
LPS phospholipase B (16:0), cell envelope (iso1) | H2O [cell envelope] + 1-acylglycerophosphoserine (16:0) [cell envelope] => H+ [cell envelope] + palmitate [cell envelope] + sn-glycero-3-phosphoserine [cell envelope] + fwd efficiency r_3066_iso1_enzyme [cytoplasm] | several | 3.1.1.5 | PLB2 [YMR006C] | 22345606
LPS phospholipase B (16:0), cell envelope (iso2) | H2O [cell envelope] + 1-acylglycerophosphoserine (16:0) [cell envelope] => H+ [cell envelope] + palmitate [cell envelope] + sn-glycero-3-phosphoserine [cell envelope] + fwd efficiency r_3066_iso2_enzyme [cytoplasm] | several | 3.1.1.5 | PLB3 [YOL011W] | 22345606
PS phospholipase B (1-16:0, 2-16:1), cell envelope (iso2) | H2O [cell envelope] + phosphatidyl-L-serine (1-16:0, 2-16:1) [cell envelope] => H+ [cell envelope] + palmitoleate [cell envelope] + 1-acylglycerophosphoserine (16:0) [cell envelope] + fwd efficiency r_3058_iso2_enzyme [cytoplasm] | several | 3.1.1.5 | PLB3 [YOL011W] | 22345606
PS phospholipase B (1-16:1, 2-16:1), cell envelope (iso1) | H2O [cell envelope] + phosphatidyl-L-serine (1-16:1, 2-16:1) [cell envelope] => H+ [cell envelope] + palmitoleate [cell envelope] + 1-acylglycerophosphoserine (16:1) [cell envelope] + fwd efficiency r_3059_iso1_enzyme [cytoplasm] | several | 3.1.1.5 | PLB2 [YMR006C] | 22345606
LPS phospholipase B (16:1), cell envelope (iso1) | H2O [cell envelope] + 1-acylglycerophosphoserine (16:1) [cell envelope] => H+ [cell envelope] + palmitoleate [cell envelope] + sn-glycero-3-phosphoserine [cell envelope] + fwd efficiency r_3067_iso1_enzyme [cytoplasm] | several | 3.1.1.5 | PLB2 [YMR006C] | 22345606
LPS phospholipase B (16:1), cell envelope (iso2) | H2O [cell envelope] + 1-acylglycerophosphoserine (16:1) [cell envelope] => H+ [cell envelope] + palmitoleate [cell envelope] + sn-glycero-3-phosphoserine [cell envelope] + fwd efficiency r_3067_iso2_enzyme [cytoplasm] | several | 3.1.1.5 | PLB3 [YOL011W] | 22345606
PS phospholipase B (1-16:1, 2-16:1), cell envelope (iso2) | H2O [cell envelope] + phosphatidyl-L-serine (1-16:1, 2-16:1) [cell envelope] => H+ [cell envelope] + palmitoleate [cell envelope] + 1-acylglycerophosphoserine (16:1) [cell envelope] + fwd efficiency r_3059_iso2_enzyme [cytoplasm] | several | 3.1.1.5 | PLB3 [YOL011W] | 22345606
PS phospholipase B (1-18:0, 2-16:1), cell envelope (iso1) | H2O [cell envelope] + phosphatidyl-L-serine (1-18:0, 2-16:1) [cell envelope] => H+ [cell envelope] + palmitoleate [cell envelope] + 1-acylglycerophosphoserine (18:0) [cell envelope] + fwd efficiency r_3060_iso1_enzyme [cytoplasm] | several | 3.1.1.5 | PLB2 [YMR006C] | 22345606
LPS phospholipase B (18:0), cell envelope (iso1) | H2O [cell envelope] + 1-acylglycerophosphoserine (18:0) [cell envelope] => H+ [cell envelope] + stearate [cell envelope] + sn-glycero-3-phosphoserine [cell envelope] + fwd efficiency r_3068_iso1_enzyme [cytoplasm] | several | 3.1.1.5 | PLB2 [YMR006C] | 22345606
LPS phospholipase B (18:0), cell envelope (iso2) | H2O [cell envelope] + 1-acylglycerophosphoserine (18:0) [cell envelope] => H+ [cell envelope] + stearate [cell envelope] + sn-glycero-3-phosphoserine [cell envelope] + fwd efficiency r_3068_iso2_enzyme [cytoplasm] | several | 3.1.1.5 | PLB3 [YOL011W] | 22345606
PS phospholipase B (1-18:0, 2-16:1), cell envelope (iso2) | H2O [cell envelope] + phosphatidyl-L-serine (1-18:0, 2-16:1) [cell envelope] => H+ [cell envelope] + palmitoleate [cell envelope] + 1-acylglycerophosphoserine (18:0) [cell envelope] + fwd efficiency r_3060_iso2_enzyme [cytoplasm] | several | 3.1.1.5 | PLB3 [YOL011W] | 22345606
PS phospholipase B (1-18:1, 2-16:1), cell envelope (iso1) | H2O [cell envelope] + phosphatidyl-L-serine (1-18:1, 2-16:1) [cell envelope] => H+ [cell envelope] + palmitoleate [cell envelope] + 1-acylglycerophosphoserine (18:1) [cell envelope] + fwd efficiency r_3061_iso1_enzyme [cytoplasm] | several | 3.1.1.5 | PLB2 [YMR006C] | 22345606
LPS phospholipase B (18:1), cell envelope (iso1) | H2O [cell envelope] + 1-acylglycerophosphoserine (18:1) [cell envelope] => H+ [cell envelope] + oleate [cell envelope] + sn-glycero-3-phosphoserine [cell envelope] + fwd efficiency r_3069_iso1_enzyme [cytoplasm] | several | 3.1.1.5 | PLB2 [YMR006C] | 22345606
LPS phospholipase B (18:1), cell envelope (iso2) | H2O [cell envelope] + 1-acylglycerophosphoserine (18:1) [cell envelope] => H+ [cell envelope] + oleate [cell envelope] + sn-glycero-3-phosphoserine [cell envelope] + fwd efficiency r_3069_iso2_enzyme [cytoplasm] | several | 3.1.1.5 | PLB3 [YOL011W] | 22345606
PS phospholipase B (1-18:1, 2-16:1), cell envelope (iso2) | H2O [cell envelope] + phosphatidyl-L-serine (1-18:1, 2-16:1) [cell envelope] => H+ [cell envelope] + palmitoleate [cell envelope] + 1-acylglycerophosphoserine (18:1) [cell envelope] + fwd efficiency r_3061_iso2_enzyme [cytoplasm] | several | 3.1.1.5 | PLB3 [YOL011W] | 22345606
PS phospholipase B (1-16:0, 2-18:1), cell envelope (iso1) | H2O [cell envelope] + phosphatidyl-L-serine (1-16:0, 2-18:1) [cell envelope] => H+ [cell envelope] + oleate [cell envelope] + 1-acylglycerophosphoserine (16:0) [cell envelope] + fwd efficiency r_3062_iso1_enzyme [cytoplasm] | several | 3.1.1.5 | PLB2 [YMR006C] | 22345606
PS phospholipase B (1-16:0, 2-18:1), cell envelope (iso2) | H2O [cell envelope] + phosphatidyl-L-serine (1-16:0, 2-18:1) [cell envelope] => H+ [cell envelope] + oleate [cell envelope] + 1-acylglycerophosphoserine (16:0) [cell envelope] + fwd efficiency r_3062_iso2_enzyme [cytoplasm] | several | 3.1.1.5 | PLB3 [YOL011W] | 22345606
PS phospholipase B (1-16:1, 2-18:1), cell envelope (iso1) | H2O [cell envelope] + phosphatidyl-L-serine (1-16:1, 2-18:1) [cell envelope] => H+ [cell envelope] + oleate [cell envelope] + 1-acylglycerophosphoserine (16:1) [cell envelope] + fwd efficiency r_3063_iso1_enzyme [cytoplasm] | several | 3.1.1.5 | PLB2 [YMR006C] | 22345606
PS phospholipase B (1-16:1, 2-18:1), cell envelope (iso2) | H2O [cell envelope] + phosphatidyl-L-serine (1-16:1, 2-18:1) [cell envelope] => H+ [cell envelope] + oleate [cell envelope] + 1-acylglycerophosphoserine (16:1) [cell envelope] + fwd efficiency r_3063_iso2_enzyme [cytoplasm] | several | 3.1.1.5 | PLB3 [YOL011W] | 22345606
PS phospholipase B (1-18:0, 2-18:1), cell envelope (iso1) | H2O [cell envelope] + phosphatidyl-L-serine (1-18:0, 2-18:1) [cell envelope] => H+ [cell envelope] + oleate [cell envelope] + 1-acylglycerophosphoserine (18:0) [cell envelope] + fwd efficiency r_3064_iso1_enzyme [cytoplasm] | several | 3.1.1.5 | PLB2 [YMR006C] | 22345606
PS phospholipase B (1-18:0, 2-18:1), cell envelope (iso2) | H2O [cell envelope] + phosphatidyl-L-serine (1-18:0, 2-18:1) [cell envelope] => H+ [cell envelope] + oleate [cell envelope] + 1-acylglycerophosphoserine (18:0) [cell envelope] + fwd efficiency r_3064_iso2_enzyme [cytoplasm] | several | 3.1.1.5 | PLB3 [YOL011W] | 22345606
PS phospholipase B (1-18:1, 2-18:1), cell envelope (iso1) | H2O [cell envelope] + phosphatidyl-L-serine (1-18:1, 2-18:1) [cell envelope] => H+ [cell envelope] + oleate [cell envelope] + 1-acylglycerophosphoserine (18:1) [cell envelope] + fwd efficiency r_3065_iso1_enzyme [cytoplasm] | several | 3.1.1.5 | PLB2 [YMR006C] | 22345606
PS phospholipase B (1-18:1, 2-18:1), cell envelope (iso2) | H2O [cell envelope] + phosphatidyl-L-serine (1-18:1, 2-18:1) [cell envelope] => H+ [cell envelope] + oleate [cell envelope] + 1-acylglycerophosphoserine (18:1) [cell envelope] + fwd efficiency r_3065_iso2_enzyme [cytoplasm] | several | 3.1.1.5 | PLB3 [YOL011W] | 22345606
glycerol-3-phosphate dehydrogenase (NAD) | dihydroxyacetone phosphate [mitochondrion] + H+ [mitochondrion] + NADH [mitochondrion] => glycerol 3-phosphate [mitochondrion] + NAD [mitochondrion] + flux forward coupling for R_G3PD1irm [cytoplasm] + fwd efficiency G3PD1irm_enzyme [cytoplasm] | several | 1.1.1.8 | GPD2 [YOL059W] | -
glycerol-3-phosphate dehydrogenase (fad) | FAD [mitochondrion] + glycerol 3-phosphate [mitochondrion] => dihydroxyacetone phosphate [mitochondrion] + FADH2 [mitochondrion] + flux forward coupling for R_G3PDm [cytoplasm] + fwd efficiency G3PDm_enzyme [cytoplasm] | several | 1.1.5.3 | GUT2 [YIL155C] | -

Subsystem: Glycerophospholipid metabolism